2-Acyl-sn-glycero-3-phosphoglycerol (N-C18:0) metabolism (SMP0693795)

Organism: Fusobacterium periodonticum 1_1_41FAA
Category: Metabolite Pathway / Metabolic
Propagated by homology from SMP0653541

Summary:
The metabolism of 1-Acyl-sn-glycero-3-phosphoethanolamine compounds represents a tightly coordinated sequence of biosynthetic and degradative processes that connect lipid metabolism with central carbon pathways such as glycolysis. The pathway typically begins with the formation of glycerol 3-phosphate, generated through the NADPH-dependent reduction of dihydroxyacetone phosphate (DHAP) by glycerol-3-phosphate dehydrogenase, linking the lipid pathway to glycolytic intermediates. This glycerol 3-phosphate then serves as a foundational scaffold for phospholipid biosynthesis. In the first acylation step, glycerol-3-phosphate acyltransferase transfers an acyl group from a corresponding acyl-CoA (such as lauroyl-, myristoyl-, or palmitoyl-CoA) to the sn-1 position, producing a lysophosphatidic acid (LysoPA) species. A second acyl chain, typically unsaturated, is added at the sn-2 position by 1-acylglycerol-3-phosphate O-acyltransferase, forming a fully acylated phosphatidic acid (PA). This PA is then activated by CDP-diglyceride synthetase using cytidine triphosphate (CTP) to yield CDP-diacylglycerol (CDP-DG), a key intermediate in the biosynthesis of phospholipids. Through the action of phosphatidylserine synthase, L-serine is incorporated to form phosphatidylserine (PS), which is subsequently decarboxylated by phosphatidylserine decarboxylase to produce phosphatidylethanolamine (PE). This PE can then undergo N-acylation of its ethanolamine headgroup, catalyzed by phospholipase A1, which transfers an additional acyl group (often saturated) from an acyl-CoA to form 1-Acyl-sn-glycero-3-phosphoethanolamine (N-acyl-PE). At this point, the N-acyl-PE molecule may function as a membrane-associated signaling or structural lipid. However, it can also be routed back into central metabolism. Glycerophosphoryl diester phosphodiesterase hydrolyzes the compound to yield 1-acyl-sn-glycerol 3-phosphate, ethanolamine, and a proton. The liberated ethanolamine is further catabolized by ethanolamine ammonia-lyase, which converts it into acetaldehyde and ammonia. Acetaldehyde is then oxidized by acetaldehyde dehydrogenase in the presence of NAD⁺ and Coenzyme A to form acetyl-CoA, a core metabolic intermediate that feeds directly into the TCA cycle or glycolysis via the acetyl-CoA.